KBase model GCF_000006845.1, a genome-scale metabolic model of Neisseria gonorrhoeae FA 1090: subsystems with one or two reactions
The model file names no subsystems; reactions are grouped by the subsystem or pathway that their identifiers have in BiGG, VMH, KEGG or MetaCyc, so a group may be only a fragment of its pathway.

1. Sulfate adenyltransferase
   H2O + ATP + GTP + Sulfate ⇌ Phosphate + PPi + GDP + H+ + APS  (cytosol)
   Genes: NGO0806
2. O3-acetyl-L-serine:thiosulfate 2-amino-2-carboxyethyltransferase (reducing, L-cysteine-forming), EC 2.5.1.47, 2.5.1.49
   H2S2O3 + O-Acetyl-L-serine + trdrd → Acetate + H+ + Sulfite + L-Cysteine + trdox  (cytosol)
   Genes: NGO0340
Subsystem: Cysteine Metabolism

1. S-ribosylhomocysteine lyase, EC 4.4.1.21
   S-Ribosylhomocysteine → Homocysteine + 4-5-dihydroxy-2-3-pentanedione  (cytosol)
   Genes: NGO2102
Subsystem: S-adenosyl-L-methionine cycle I

1. D-arabinose-5-phosphate aldose-ketose-isomerase, EC 5.3.1.13
   D-Arabinose5-phosphate ⇌ D-Ribulose5-phosphate  (cytosol)
   Genes: NGO1609
Subsystem: superpathway of (Kdo)2-lipid A biosynthesis

1. diphosphate phosphohydrolase, EC 3.6.1.1
   H2O + PPi → 2 Phosphate + H+  (cytosol)
   Genes: NGO0223
Subsystem: (aminomethyl)phosphonate degradation

1. heptosyltransferase I (LPS core synthesis), EC 2.4.-.-
   3 H+ + kdo2-lipid a + ADP-L-glycero-D-manno-heptose ⇌ ADP + heptosyl-kdo2-lipidA  (cytosol)
   Genes: NGO1934
2. heptosyltransferase II (LPS core synthesis), EC 2.-.-.-
   ADP-L-glycero-D-manno-heptose + heptosyl-kdo2-lipidA ⇌ ADP + heptosyl-heptosyl-kdo2-lipidA  (cytosol)
   Genes: NGO0987
Subsystem: Lipid A-core biosynthesis (E. coli K-12)

1. ATP:acetate phosphotransferase, EC 2.7.2.1, 2.7.2.15
   ATP + Acetate ⇌ ADP + Acetylphosphate  (cytosol)
   Genes: NGO0977 and NGO1521
2. acetyl-CoA:phosphate acetyltransferase, EC 2.3.1.8
   Phosphate + Acetyl-CoA ⇌ CoA + Acetylphosphate  (cytosol)
   Genes: NGO0214
Subsystem: Taurine and hypotaurine metabolism

1. H2Ot5
   H2O [cytosol] → H2O [extracellular space]
Subsystem: Transport, Vacuolar

1. 1D-myo-Inositol 1-phosphate phosphohydrolase, EC 3.1.3.25
   H2O + Inositol 1-phosphate → Phosphate + L-Inositol  (cytosol)
   Genes: NGO2161 and NGO0671
2. 1D-myo-Inositol 4-phosphate phosphohydrolase, EC 3.1.3.25
   H2O + Inositol 4-phosphate → Phosphate + L-Inositol  (cytosol)
   Genes: NGO2161 and NGO0671
Subsystem: Inositol phosphate metabolism

1. dihydroorotic acid (menaquinone-8), EC 1.3.3.1
   S-Dihydroorotate + Menaquinone 8 → Orotate + Menaquinol 8  (cytosol)
   Genes: NGO1761
Subsystem: Purine and Pyrimidine Biosynthesis

1. D-Fructose-1,6-bisphosphate 1-phosphohydrolase, EC 3.1.3.11
   H2O + D-fructose-1,6-bisphosphate → Phosphate + D-fructose-6-phosphate  (cytosol)
   Genes: NGO0862
2. D-fructose-1,6-bisphosphate D-glyceraldehyde-3-phosphate-lyase (glycerone-phosphate-forming), EC 4.1.2.13
   D-fructose-1,6-bisphosphate ⇌ Glycerone-phosphate + Glyceraldehyde3-phosphate  (cytosol)
   Genes: NGO0034
Subsystem: Methane metabolism

1. nitric-oxide:oxidized azurin oxidoreductase, EC 1.7.2.1
   H2O + NO + Oxidized azurin ⇌ 2 H+ + Nitrite + Reduced azurin  (cytosol)
   Genes: NGO1276
2. carbonate hydro-lyase (carbon-dioxide-forming), EC 4.2.1.1
   H+ + H2CO3 ⇌ H2O + CO2  (cytosol)
   Genes: NGO2079 and NGO0574
Subsystem: Nitrogen metabolism

1. trans-hexaprenyltranstransferase, EC 2.5.1.-, 2.5.1.30
   Isopentenyldiphosphate + all-trans-Hexaprenyl diphosphate → PPi + H+ + all-trans-Heptaprenyl diphosphate  (cytosol)
   Genes: NGO1675
Subsystem: Teichoic acid biosynthesis

1. acyl-CoA:sn-glycerol-3-phosphate 1-O-acyltransferase, EC 2.3.1.15
   Glycerol-3-phosphate + strcoa → CoA + 1-octadecanoyl-sn-glycerol 3-phosphate  (cytosol)
   Genes: NGO0858 and NGO2171
Subsystem: superpathway of phospholipid biosynthesis I (bacteria)

1. Sedoheptulose 1,7-bisphosphate D-glyceraldehyde-3-phosphate-lyase, EC 4.1.2.-, 4.1.2.13
   Sedoheptulose 1,7-bisphosphate ⇌ Glycerone-phosphate + D-Erythrose4-phosphate  (cytosol)
   Genes: NGO0034
2. D-Fructose 6-phosphate:D-glyceraldehyde-3-phosphate glycolaldehyde transferase, EC 2.2.1.1
   D-fructose-6-phosphate + Glyceraldehyde3-phosphate ⇌ D-Xylulose5-phosphate + D-Erythrose4-phosphate  (cytosol)
   Genes: NGO1028
Subsystem: Carbon fixation in photosynthetic organisms

1. Undecaprenyl-diphospho-N-acetylmuramoyl-(N-acetylglucosamine)-, EC 6.3.1.2
   ATP + NH3 + Undecaprenyl-diphospho-N-acetylmuramoyl-(N-acetylglucosamine)-L-alanyl-D-glutamyl-L-lysyl-D-alanyl-D-alanine → ADP + Phosphate + H+ + Undecaprenyl-diphospho-N-acetylmuramoyl-(N-acetylglucosamine)-L-alanyl-D-glutaminyl-L-lysyl-D-alanyl-D-alanine  (cytosol)
   Genes: NGO1600
Subsystem: Peptidoglycan Metabolism

1. FE3t4
   fe3 [extracellular space] → fe3 [cytosol]
   Genes: NGO2051 and NGO2050
Subsystem: Transport, Outer Membrane Porin

1. UTP:alpha-D-glucose-1-phosphate uridylyltransferase, EC 2.7.7.9
   UTP + Glucose-1-phosphate ⇌ PPi + UDP-glucose  (cytosol)
   Genes: NGO0220
Subsystem: Pentose and glucuronate interconversions

1. D-glucose transport in via proton symport
   D-Glucose [extracellular space] + H+ [extracellular space] ⇌ D-Glucose [cytosol] + H+ [cytosol]
   Genes: NGO0142
Subsystem: 1,3-propanediol biosynthesis (engineered)

1. (R,R)-Butane-2,3-diol:NAD+ oxidoreductase, EC 1.1.1.4
   NAD + BDOH ⇌ NADH + H+ + ACTN  (cytosol)
   Genes: NGO0186
2. Acetoacetate:CoA ligase (AMP-forming), EC 6.2.1.16
   ATP + CoA + Acetoacetate → PPi + AMP + H+ + Acetoacetyl-CoA  (cytosol)
   Genes: NGO1213 and NGO0530
Subsystem: Butanoate metabolism

1. GTP 7,8-8,9-dihydrolase, EC 3.5.4.16
   H2O + GTP → Formate + H+ + 7,8-Dihydroneopterin 3'-triphosphate  (cytosol)
   Genes: NGO0387
2. 1,4-dihydroxy-2-naphthoate octaprenyltransferase, EC 2.5.1.74
   1-4-Dihydroxy-2-naphthoate + Farnesylfarnesylgeraniol → CO2 + PPi + 2-Demethylmenaquinol 8  (cytosol)
Subsystem: superpathway of chorismate metabolism

1. FAD-dependent malate dehydrogenase, EC 1.1.5.4, 1.1.99.16
   L-Malate + Ubiquinone-8 → Oxaloacetate + Ubiquinol-8  (cytosol)
   Genes: NGO1980
Subsystem: TCA cycle VII (acetate-producers)

1. 6-Amino-2-oxohexanoate cyclation
   2-Oxo-6-aminocaproate → H2O + H+ + delta1-Piperideine-2-carboxylate  (cytosol)
2. Butanoyl-CoA:(acceptor) 2,3-oxidoreductase, EC 1.3.1.44, 1.3.8.1
   NADH + H+ + Crotonyl-CoA → NAD + Butyryl-CoA  (cytosol)
   Genes: NGO0886
Subsystem: Lysine degradation

1. UDPglucose 4-epimerase, EC 5.1.3.2
   UDP-glucose ⇌ UDP-galactose  (cytosol)
   Genes: NGO1896
Subsystem: Galactose metabolism

1. NADH dehydrogenase (ubiquinone-8 & 3.5 protons), EC 1.6.5.3
   NADH [cytosol] + 4.5 H+ [cytosol] + Ubiquinone-8 [cytosol] ⇌ NAD [cytosol] + 3.5 H+ [extracellular space] + Ubiquinol-8 [cytosol]
   Genes: NGO1738 and NGO1749 and NGO1744 and NGO1746 and NGO1742 and NGO1737 and NGO1750 and NGO1740 and NGO1745 and NGO1743 and NGO1748 and NGO1741 and NGO1747 and NGO1751
Subsystem: Oxidoreduction of electron transfer metabolites

1. Farnesyl diphosphate:Isopentenyl diphosphate farnesyl cistransferase, EC 2.5.1.-
   Isopentenyldiphosphate + Farnesyldiphosphate → PPi + H+ + trans,trans,cis-Geranylgeranyl diphosphate  (cytosol)
   Genes: NGO1797
Subsystem: rubber biosynthesis

1. D-Amino acid dehydrogenase, EC 1.4.99.1
   H2O + FAD + H+ + D-Alanine ⇌ NH3 + Pyruvate + FADH2  (cytosol)
   Genes: NGO1808
Subsystem: Alanine and Aspartate Metabolism

1. D-Fructose 1-phosphate D-glyceraldehyde-3-phosphate-lyase, EC 4.1.2.13
   D-fructose-1-phosphate ⇌ Glycerone-phosphate + D-Glyceraldehyde  (cytosol)
   Genes: NGO0034
2. D-Mannose 6-phosphate 1,6-phosphomutase, EC 5.4.2.8
   D-mannose-6-phosphate ⇌ D-Mannose1-phosphate  (cytosol)
   Genes: NGO0375
Subsystem: Fructose and mannose metabolism

1. rxn11040, EC 1.1.1.343, 1.1.1.44
   NAD + 6-Phospho-D-gluconate ⇌ NADH + CO2 + D-Ribulose5-phosphate  (cytosol)
   Genes: NGO1914
Subsystem: heterolactic fermentation

1. F(1)-ATPase, EC 3.6.3.14, 7.1.2.2
   ADP [cytosol] + Phosphate [cytosol] + 4 H+ [extracellular space] ⇌ H2O [cytosol] + ATP [cytosol] + 3 H+ [cytosol]
   Genes: NGO2148 and NGO2149 and NGO2151 and NGO2147 and NGO2150
Subsystem: ATP biosynthesis

1. alanine racemase, EC 5.1.1.1
   L-Alanine ⇌ D-Alanine  (cytosol)
   Genes: NGO1295
2. D-AlanineD-Alanine ligase (ADP-forming), EC 6.3.2.4
   ATP + 2 D-Alanine → ADP + Phosphate + H+ + Ala-Ala  (cytosol)
Subsystem: D-Alanine metabolism

1. D-lactate dehydrogenase, EC 1.1.-.-, 1.1.2.4, 1.1.5.-
   D-Lactate + Ubiquinone-8 → Pyruvate + Ubiquinol-8  (cytosol)
   Genes: NGO1336 and NGO0890
Subsystem: superpathway of methylglyoxal degradation

1. geranylgeranyl-diphosphate:isopentenyl-diphosphate transtransferase, EC 2.5.1.81
   Isopentenyldiphosphate + Geranylgeranyl diphosphate → PPi + H+ + pendp  (cytosol)
   Genes: NGO1675
Subsystem: ophiobolin F biosynthesis

1. fumarate reductase complex (i.e. FRD, involved in anaerobic respiration, repressed in aerobic respiration), EC 1.3.5.1, 1.3.99.1
   Succinate + Ubiquinone-8 ⇌ Fumarate + Ubiquinol-8  (cytosol)
   Genes: NGO0921 or (NGO0922 and NGO0923) or (NGO0921 and NGO0920)
Subsystem: aerobic respiration I (cytochrome c)

1. PPTT, EC 2.5.1.-, 2.5.1.33
   Isopentenyldiphosphate + pendp → PPi + H+ + all-trans-Hexaprenyl diphosphate  (cytosol)
   Genes: NGO1675
Subsystem: Quinone Biosynthesis

1. L-aspartate 1-carboxy-lyase (beta-alanine-forming), EC 4.1.1.11, 4.1.1.15
   L-Aspartate + H+ → CO2 + beta-Alanine  (cytosol)
   Genes: NGO0620
2. (R)-Pantoate:beta-alanine ligase (AMP-forming), EC 6.3.2.1
   ATP + beta-Alanine + Pantoate → PPi + AMP + 2 H+ + PAN  (cytosol)
   Genes: NGO0437
Subsystem: beta-Alanine metabolism

1. acyl-coenzyme A ligase, EC 6.2.1.3
   ATP + CoA + ocdca → PPi + AMP + H+ + strcoa  (cytosol)
   Genes: NGO1213 and NGO0530
2. acyl-coenzyme A ligase, EC 6.2.1.3
   ATP + CoA + Myristic acid → PPi + AMP + H+ + Myristoyl-CoA  (cytosol)
   Genes: NGO1213 and NGO0530
Subsystem: long-chain fatty acid activation

1. O-Succinyl-L-homoserine succinate-lyase (adding cysteine), EC 2.5.1.48
   Succinate + H+ + Cystathionine ⇌ L-Cysteine + O-Succinyl-L-homoserine  (cytosol)
   Genes: NGO0386
Subsystem: Methionine and cysteine metabolism

1. Succinate:(acceptor) oxidoreductase, EC 1.3.99.1
   Fumarate + FADH2 → FAD + Succinate + H+  (cytosol)
   Genes: NGO0923 or NGO0922 or (NGO0921 and NGO0920)
Subsystem: Carbon fixation pathways in prokaryotes

1. Glycerol:NAD+ oxidoreductase, EC 1.1.1.-, 1.1.1.1, 1.1.1.21
   NAD + Glycerol ⇌ NADH + H+ + D-Glyceraldehyde  (cytosol)
   Genes: NGO0711 and NGO1442
Subsystem: Glycerolipid metabolism

1. 2-Oxoglutarate dehydrogenase complex, EC 1.2.1.M9, 1.2.4.2, 1.8.1.4
   NAD + CoA + 2-Oxoglutarate ⇌ NADH + CO2 + Succinyl-CoA  (cytosol)
   Genes: NGO0917 or NGO0915 or NGO0916
Subsystem: superpathway of cytosolic glycolysis (plants), pyruvate dehydrogenase and TCA cycle

1. potassium transport out via proton antiport, EC 2.A.37.-.-
   H+ [extracellular space] + K+ [cytosol] ⇌ H+ [cytosol] + K+ [extracellular space]
   Genes: NGO0230 or NGO1154
Subsystem: Channel-type facilitator

1. adenylate kinase (Inorganic triphosphate)
   AMP + Triphosphate ⇌ ADP + PPi  (cytosol)
   Genes: NGO0400
Subsystem: Nucleotide Metabolism

1. (S)-dihydroorotate:quinone oxidoreductase, EC 1.3.3.1, 1.3.5.2
   S-Dihydroorotate + Ubiquinone-8 → Orotate + Ubiquinol-8  (cytosol)
   Genes: NGO1761
Subsystem: superpathway of histidine, purine, and pyrimidine biosynthesis

1. Ferredoxin:NADP+ oxidoreductase, EC 1.18.1.2
   NADP + H+ + Reducedferredoxin ⇌ NADPH + Oxidizedferredoxin  (cytosol)
   Genes: NGO0734 and NGO0687
Subsystem: Respiration

1. D-glucose-6-phosphate:NADP+ 1-oxidoreductase, EC 1.1.1.363, 1.1.1.49
   NADP + D-glucose-6-phosphate ⇌ NADPH + H+ + 6-phospho-D-glucono-1-5-lactone  (cytosol)
   Genes: NGO0715
Subsystem: pentose phosphate pathway (oxidative branch) I

1. fatty-acid--CoA ligase (octadecenoate)
   ATP + CoA + octadecenoate → PPi + AMP + Octadecenoyl-CoA  (cytosol)
   Genes: NGO1213 and NGO0530
Subsystem: Fatty acid activation

1. 4-oxalocrotonate tautomerase, EC 5.3.2.-, 5.3.2.6
   2-Hydroxymuconate → 4-Oxalocrotonate  (cytosol)
   Genes: NGO1048
Subsystem: Benzoate degradation

1. L-Phenylalanine:2-oxoglutarate aminotransferase, EC 2.6.1.1, 2.6.1.5, 2.6.1.57
   2-Oxoglutarate + L-Phenylalanine ⇌ L-Glutamate + Phenylpyruvate  (cytosol)
   Genes: NGO1329 or NGO1241
Subsystem: Phenylalanine metabolism

1. diaminopimelate dehydrogenase
   NADPH + NH3 + 2 H+ + tetrahydrodipicolinate → NADP + meso-2,6-Diaminopimelate  (cytosol)
Subsystem: Threonine and Lysine Metabolism

1. L-Aspartate-4-semialdehyde hydro-lyase (adding pyruvate and cyclizing), EC 4.2.1.52
   Pyruvate + L-Aspartate4-semialdehyde → 2 H2O + H+ + Dihydrodipicolinate  (cytosol)
Subsystem: L-lysine biosynthesis I

1. Fatty acid biosynthesis (n-C18:0)
   16 NADPH + 15 H+ + Acetoacetyl-ACP + 7 Malonyl-acyl-carrierprotein- → 8 H2O + 16 NADP + 7 CO2 + 7 ACP + Octadecanoyl-ACP  (cytosol)
Subsystem: Fatty acid synthesis

1. b-ketoacyl synthetase (n-C14:0)
   12 NADPH + Acetyl-CoA + 17 H+ + 6 Malonyl-CoA → 5 H2O + 12 NADP + 7 CoA + 6 CO2 + Myristic acid  (cytosol)
Subsystem: Lipids

1. (S)-3-methyl-2-oxopentanoate:NAD+ 2-oxidoreductase (CoA-methylbutanoylating), EC 1.2.1.-, 1.2.1.25
   NAD + CoA + 3MOP → NADH + CO2 + 2-Methylbutyryl-CoA  (cytosol)
Subsystem: L-isoleucine degradation I

1. 4-methyl-2-oxopentanoate:NAD+ oxidoreductase (CoA-mehtylpropanoylating), EC 1.2.1.25
   NAD + CoA + 4MOP → NADH + CO2 + Isovaleryl-CoA  (cytosol)
Subsystem: L-leucine degradation I

1. 3-isopropylmalate dehydrogenase
   NAD + 2-Isopropylmalate → NADH + CO2 + 4MOP  (cytosol)
Subsystem: Valine, leucine, and isoleucine metabolism